A KEGG organism pathway
Organism: Escherichia coli O55:H7 RM12579 (EPEC) (Prokaryotes > Bacteria > Enterobacteria > Escherichia)
Derived from the reference map by orthology, which does not show that the pathway is active here.
Only part of this genome's gene assignments is listed here. (part 2 of 2)

Further reactions
  L-Glutamate <=> L-Glutamine. 2 L-Glutamate + NADP+ <=> L-Glutamine + 2-Oxoglutarate + NADPH + H+ (R00114, EC 1.4.1.13). Catalysed by glutamate synthase (NADPH) large chain: gltB; glutamate synthase (NADPH) small chain: gltD.
  2-Oxoglutarate <=> Succinyl-CoA. 2-Oxoglutarate + CoA + NAD+ <=> Succinyl-CoA + CO2 + NADH + H+ (R08549, EC 1.2.1.105). Catalysed by 2-oxoglutarate dehydrogenase E1 component: sucA (ECO55CA74_04285); dihydrolipoyl dehydrogenase: ECO55CA74_00570; 2-oxoglutarate dehydrogenase E2 component (dihydrolipoamide succinyltransferase): ECO55CA74_04290.
  L-Glutamate <=> 4-Aminobutanoate. L-Glutamate <=> 4-Aminobutanoate + CO2 (R00261, EC 4.1.1.15). Catalysed by glutamate decarboxylase: ECO55CA74_09085, ECO55CA74_20355.
  4-Aminobutanoate <=> Succinate semialdehyde. 4-Aminobutanoate + 2-Oxoglutarate <=> Succinate semialdehyde + L-Glutamate (R01648, EC 2.6.1.19). Catalysed by 4-aminobutyrate aminotransferase: ECO55CA74_08030; 4-aminobutyrate aminotransferase / (S)-3-amino-2-methylpropionate transaminase / 5-aminovalerate transaminase: ECO55CA74_15755.
  L-Glutamate <=> L-Glutamyl-tRNA(Glu). tRNA(Glu) + L-Glutamate + ATP <=> L-Glutamyl-tRNA(Glu) + Diphosphate + AMP (R05578, EC 6.1.1.17). Catalysed by glutamyl-tRNA synthetase: gltX (ECO55CA74_14540).
  L-Glutamyl-tRNA(Glu) <=> (S)-4-Amino-5-oxopentanoate. L-Glutamyl-tRNA(Glu) + NADPH + H+ <=> (S)-4-Amino-5-oxopentanoate + tRNA(Glu) + NADP+ (R04109, EC 1.2.1.70). Catalysed by glutamyl-tRNA reductase: hemA (ECO55CA74_07220).
  (S)-4-Amino-5-oxopentanoate <=> 5-Aminolevulinate. 5-Aminolevulinate <=> (S)-4-Amino-5-oxopentanoate (R02272, EC 5.4.3.8). Catalysed by glutamate-1-semialdehyde 2,1-aminomutase: ECO55CA74_00760.
  5-Aminolevulinate <=> Porphobilinogen. 2 5-Aminolevulinate <=> Porphobilinogen + 2 H2O (R00036, EC 4.2.1.24). Catalysed by porphobilinogen synthase: ECO55CA74_02315.
  Porphobilinogen <=> Hydroxymethylbilane. 4 Porphobilinogen + H2O <=> Hydroxymethylbilane + 4 Ammonia (R00084, EC 2.5.1.61). Catalysed by hydroxymethylbilane synthase: hemC (ECO55CA74_22055).
  Hydroxymethylbilane <=> Uroporphyrinogen III. Hydroxymethylbilane <=> Uroporphyrinogen III + H2O (R03165, EC 4.2.1.75). Catalysed by uroporphyrinogen-III synthase: hemD (ECO55CA74_22050).
  Uroporphyrinogen III <=> Precorrin 2. 2 S-Adenosyl-L-methionine + Uroporphyrinogen III <=> 2 S-Adenosyl-L-homocysteine + Precorrin 2 (R03194, EC 2.1.1.107). Catalysed by uroporphyrin-III C-methyltransferase / precorrin-2 dehydrogenase / sirohydrochlorin ferrochelatase: cysG (ECO55CA74_19445); uroporphyrin-III C-methyltransferase: ECO55CA74_22045.
  Precorrin 2 <=> Sirohydrochlorin. Precorrin 2 + NAD+ <=> Sirohydrochlorin + NADH + H+ (R03947, EC 1.3.1.76). Catalysed by uroporphyrin-III C-methyltransferase / precorrin-2 dehydrogenase / sirohydrochlorin ferrochelatase: cysG.
  Isocitrate <=> Glyoxylate. Isocitrate <=> Succinate + Glyoxylate (R00479, EC 4.1.3.1). Catalysed by isocitrate/methylisocitrate lyase: ECO55CA74_23110.
  3-Phospho-D-glycerate <=> 3-Phosphonooxypyruvate. 3-Phospho-D-glycerate + NAD+ <=> 3-Phosphonooxypyruvate + NADH + H+ (R01513, EC 1.1.1.95). Catalysed by D-3-phosphoglycerate dehydrogenase / 2-oxoglutarate reductase: ECO55CA74_17000.
  Glycerone phosphate <=> Methylglyoxal. Glycerone phosphate <=> Methylglyoxal + Orthophosphate (R01016, EC 4.2.3.3). Catalysed by methylglyoxal synthase: mgsA (ECO55CA74_05850).
  D-Ribose 5-phosphate <=> 5-Phospho-alpha-D-ribose 1-diphosphate. ATP + D-Ribose 5-phosphate <=> AMP + 5-Phospho-alpha-D-ribose 1-diphosphate (R01049, EC 2.7.6.1). Catalysed by ribose-phosphate pyrophosphokinase: ECO55CA74_07205.
  L-Serine <=> O-Acetyl-L-serine. L-Serine + Acetyl-CoA <=> O-Acetyl-L-serine + CoA (R00586, EC 2.3.1.30). Catalysed by serine O-acetyltransferase: cysE (ECO55CA74_20830), ECO55CA74_26124.
  Hydrogen sulfide + O-Acetyl-L-serine <=> Acetate + L-Cysteine. O-Acetyl-L-serine + Hydrogen sulfide <=> L-Cysteine + Acetate (R00897, EC 2.5.1.47). Catalysed by cysteine synthase: ECO55CA74_14580.
  L-Serine <=> 5,10-Methylenetetrahydromethanopterin. L-Serine + 5,6,7,8-Tetrahydromethanopterin <=> 5,10-Methylenetetrahydromethanopterin + Glycine + H2O (R09099, EC 2.1.2.1). Catalysed by glycine hydroxymethyltransferase: glyA.
  2-Phospho-D-glycerate <=> 3-Phospho-D-glycerate (R01518, EC 5.4.2.11, 5.4.2.12). Catalysed by 2,3-bisphosphoglycerate-dependent phosphoglycerate mutase: gpmA (ECO55CA74_04455); 2,3-bisphosphoglycerate-independent phosphoglycerate mutase: ECO55CA74_20855; 2,3-bisphosphoglycerate-dependent phosphoglycerate mutase: ECO55CA74_25060.
  alpha-D-Glucose 6-phosphate <=> beta-D-Fructose 6-phosphate (R02740, EC 5.3.1.9). Catalysed by glucose-6-phosphate isomerase: pgi.
  4-Maleylacetoacetate <=> 4-Fumarylacetoacetate (R03181, EC 5.2.1.2). Catalysed by maleylacetoacetate isomerase: ECO55CA74_13245.
  2,5-Dihydroxybenzoate <=> Maleylpyruvate. 2,5-Dihydroxybenzoate + Oxygen <=> Maleylpyruvate (R02656, EC 1.13.11.4). Catalysed by gentisate 1,2-dioxygenase: ECO55CA74_13255.
  3-Fumarylpyruvate <=> Fumarate + Pyruvate. 3-Fumarylpyruvate + H2O <=> Fumarate + Pyruvate (R01085, EC 3.7.1.20). Catalysed by fumarylpyruvate hydrolase: ECO55CA74_13250.
  4-Hydroxybenzoate <=> Phenol. 4-Hydroxybenzoate <=> Phenol + CO2 (R01238, EC 4.1.1.61). Catalysed by vanillate/4-hydroxybenzoate decarboxylase subunit C: ECO55CA74_16120; flavin prenyltransferase: ECO55CA74_14115, ECO55CA74_16125; vanillate/4-hydroxybenzoate decarboxylase subunit D: ECO55CA74_16115.
  Formate <=> CO2. Formate + NAD+ <=> H+ + CO2 + NADH (R00519, EC 1.17.1.9). Catalysed by formate dehydrogenase major subunit: ECO55CA74_22500, ECO55CA74_22505; formate dehydrogenase iron-sulfur subunit: ECO55CA74_22495.
  3-Hydroxybenzoate <=> 2,5-Dihydroxybenzoate. 3-Hydroxybenzoate + Oxygen + NADH + H+ <=> 2,5-Dihydroxybenzoate + NAD+ + H2O (R02589, EC 1.14.13.24). Catalysed by 3-hydroxybenzoate 6-monooxygenase: ECO55CA74_13240.
  S-(Hydroxymethyl)glutathione <=> S-Formylglutathione. S-(Hydroxymethyl)glutathione + NAD+ <=> S-Formylglutathione + NADH + H+ (R06983, EC 1.1.1.284). Catalysed by S-(hydroxymethyl)glutathione dehydrogenase / alcohol dehydrogenase: ECO55CA74_02255.
  S-Formylglutathione <=> Formate. S-Formylglutathione + H2O <=> Formate + Glutathione (R00527, EC 3.1.2.12). Catalysed by S-formylglutathione hydrolase: ECO55CA74_02250, ECO55CA74_13335.
  D-Gluconic acid <=> 6-Phospho-D-gluconate. ATP + D-Gluconic acid <=> ADP + 6-Phospho-D-gluconate (R01737, EC 2.7.1.12). Catalysed by gluconokinase: gntK (ECO55CA74_19780).
  D-Gluconic acid <=> 2-Keto-D-gluconic acid. D-Gluconic acid + NADP+ <=> 2-Keto-D-gluconic acid + NADPH + H+ (R01739, EC 1.1.1.215). Catalysed by glyoxylate/hydroxypyruvate/2-ketogluconate reductase: ECO55CA74_20560.
  2-Dehydro-3-deoxy-D-gluconate <=> (4S)-4,6-Dihydroxy-2,5-dioxohexanoate. 2-Dehydro-3-deoxy-D-gluconate + NAD+ <=> (4S)-4,6-Dihydroxy-2,5-dioxohexanoate + NADH + H+ (R01542, EC 1.1.1.127). Catalysed by 2-dehydro-3-deoxy-D-gluconate 5-dehydrogenase: ECO55CA74_16665.
  L-Aspartate 4-semialdehyde <=> (2S,4S)-4-Hydroxy-2,3,4,5-tetrahydrodipicolinate. L-Aspartate 4-semialdehyde + Pyruvate <=> (2S,4S)-4-Hydroxy-2,3,4,5-tetrahydrodipicolinate + H2O (R10147, EC 4.3.3.7). Catalysed by 4-hydroxy-tetrahydrodipicolinate synthase: ECO55CA74_14855.
  3-Hydroxypimeloyl-CoA <=> 3-Oxopimeloyl-CoA. 3-Hydroxypimeloyl-CoA + NAD+ <=> 3-Oxopimeloyl-CoA + NADH + H+ (R05305, EC 1.1.1.35). Catalysed by 3-hydroxyacyl-CoA dehydrogenase / enoyl-CoA hydratase / 3-hydroxybutyryl-CoA epimerase: fadJ; 3-hydroxyacyl-CoA dehydrogenase / enoyl-CoA hydratase / 3-hydroxybutyryl-CoA epimerase / enoyl-CoA isomerase: fadB.
  3-Oxopimeloyl-CoA <=> Glutaryl-CoA. 3-Oxopimeloyl-CoA + CoA <=> Glutaryl-CoA + Acetyl-CoA (R05586, EC 2.3.1.16). Catalysed by acetyl-CoA acyltransferase: fadI, fadA.
  Xanthine <=> Urate. Xanthine + NAD+ + H2O <=> Urate + NADH + H+ (R02103, EC 1.17.1.4). Catalysed by xanthine dehydrogenase molybdenum-binding subunit: ECO55CA74_16775; xanthine dehydrogenase YagR molybdenum-binding subunit: ECO55CA74_01770; xanthine dehydrogenase YagS FAD-binding subunit: ECO55CA74_01775; xanthine dehydrogenase FAD-binding subunit: ECO55CA74_16780; xanthine dehydrogenase iron-sulfur-binding subunit: ECO55CA74_16785; xanthine dehydrogenase YagT iron-sulfur-binding subunit: ECO55CA74_01780.
  5-Hydroxyisourate <=> 5-Hydroxy-2-oxo-4-ureido-2,5-dihydro-1H-imidazole-5-carboxylate. 5-Hydroxyisourate + H2O <=> 5-Hydroxy-2-oxo-4-ureido-2,5-dihydro-1H-imidazole-5-carboxylate (R06601, EC 3.5.2.17). Catalysed by 5-hydroxyisourate hydrolase: ECO55CA74_11640.
  (S)-Allantoin <=> Allantoate. (S)-Allantoin + H2O <=> Allantoate (R02425, EC 3.5.2.5). Catalysed by allantoinase: ECO55CA74_03085.
  Ammonia <=> L-Glutamine. ATP + L-Glutamate + Ammonia <=> ADP + Orthophosphate + L-Glutamine (R00253, EC 6.3.1.2). Catalysed by glutamine synthetase: glnA (ECO55CA74_22365).
  (S)-Ureidoglycolate <=> Oxalureate. (S)-Ureidoglycolate + NAD+ <=> Oxalureate + NADH + H+ (R02935, EC 1.1.1.350). Catalysed by ureidoglycolate dehydrogenase (NAD+): ECO55CA74_03110.
  (S)-Ureidoglycolate <=> Oxalureate. (S)-Ureidoglycolate + NADP+ <=> Oxalureate + NADPH + H+ (R02936, EC 1.1.1.154). Catalysed by ureidoglycolate dehydrogenase (NAD+): ECO55CA74_03110.
  Allantoate <=> (S)-Ureidoglycine. Allantoate + H2O <=> (S)-Ureidoglycine + Ammonia + CO2 (R02423, EC 3.5.3.9). Catalysed by allantoate deiminase: ECO55CA74_03105.
  (S)-Ureidoglycine <=> (S)-Ureidoglycolate. (S)-Ureidoglycine + H2O <=> (S)-Ureidoglycolate + Ammonia (R05554, EC 3.5.3.26). Catalysed by (S)-ureidoglycine aminohydrolase: ECO55CA74_03100.
  Dimethyl sulfide <=> Dimethyl sulfoxide. Dimethyl sulfide + Menaquinone + H2O <=> Dimethyl sulfoxide + Menaquinol (R09501, EC 1.8.5.3). Catalysed by anaerobic dimethyl sulfoxide reductase subunit A: ECO55CA74_05505; anaerobic dimethyl sulfoxide reductase subunit B: ECO55CA74_05510; anaerobic dimethyl sulfoxide reductase subunit C: ECO55CA74_05515.
  3'-Phosphoadenylyl sulfate <=> Adenylyl sulfate. 3'-Phosphoadenylyl sulfate + H2O <=> Adenylyl sulfate + Orthophosphate (R00508, EC 3.1.3.7). Catalysed by 3'(2'), 5'-bisphosphate nucleotidase: ECO55CA74_24180.
  O-Succinyl-L-homoserine + Hydrogen sulfide <=> L-Homocysteine + Succinate (R01288, EC 2.5.1.48). Catalysed by cystathionine gamma-synthase: ECO55CA74_22780.
  Thiosulfate <=> Sulfite. Thiosulfate + Cyanide ion <=> Sulfite + Thiocyanate (R01931, EC 2.8.1.1). Catalysed by thiosulfate/3-mercaptopyruvate sulfurtransferase: sseA (ECO55CA74_15095); thiosulfate sulfurtransferase: glpE (ECO55CA74_19690).
  Thiosulfate <=> Hydrogen sulfide. Thiosulfate + Menaquinol <=> Sulfite + Hydrogen sulfide + Menaquinone (R10149, EC 1.8.5.5). Catalysed by thiosulfate reductase cytochrome b subunit: ECO55CA74_10145.
  Carbamoyl phosphate <=> Ammonia + CO2. ATP + Ammonia + HCO3- <=> ADP + Carbamoyl phosphate + H2O (R00150, EC 2.7.2.2). Catalysed by carbamate kinase: ECO55CA74_02045, ECO55CA74_03130, ECO55CA74_16815.
  D-Glucose 1-phosphate <=> UDP-glucose. UTP + D-Glucose 1-phosphate <=> Diphosphate + UDP-glucose (R00289, EC 2.7.7.9). Catalysed by UTP--glucose-1-phosphate uridylyltransferase: ECO55CA74_07345, ECO55CA74_12335.
  UDP-glucose <=> UDP-glucuronate. UDP-glucose + H2O + 2 NAD+ <=> UDP-glucuronate + 2 NADH + 2 H+ (R00286, EC 1.1.1.22). Catalysed by UDPglucose 6-dehydrogenase: ECO55CA74_12255.
  O-Phospho-L-serine <=> L-Serine. O-Phospho-L-serine + H2O <=> L-Serine + Orthophosphate (R00582, EC 3.1.3.3). Catalysed by phosphoserine phosphatase: serB (ECO55CA74_25020).
  (R)-Lactate <=> Pyruvate. (R)-Lactate + NAD+ <=> Pyruvate + NADH + H+ (R00704, EC 1.1.1.28). Catalysed by D-lactate dehydrogenase (quinone): ECO55CA74_13205; D-lactate dehydrogenase: ECO55CA74_08595.
  Ethanol <=> Acetaldehyde. Ethanol + NADP+ <=> Acetaldehyde + NADPH + H+ (R00746, EC 1.1.1.2). Catalysed by alcohol/geraniol dehydrogenase (NADP+): ECO55CA74_24430; alcohol dehydrogenase (NADP+): ECO55CA74_02085.
  Ethanol <=> Acetaldehyde. Ethanol + NAD+ <=> Acetaldehyde + NADH + H+ (R00754, EC 1.1.1.1). Catalysed by S-(hydroxymethyl)glutathione dehydrogenase / alcohol dehydrogenase: ECO55CA74_02255; acetaldehyde dehydrogenase / alcohol dehydrogenase: ECO55CA74_07360; alcohol dehydrogenase, propanol-preferring: ECO55CA74_09010; alcohol dehydrogenase: ECO55CA74_20715.
  D-Fructose 1-phosphate <=> Glycerone phosphate. D-Fructose 1-phosphate <=> Glycerone phosphate + D-Glyceraldehyde (R02568, EC 4.1.2.13). Catalysed by fructose-bisphosphate aldolase, class II: ECO55CA74_17060, ECO55CA74_23540; fructose-bisphosphate aldolase, class I: ECO55CA74_12655.
  D-Glucose 1-phosphate <=> alpha-D-Glucose. D-Glucose 1-phosphate + H2O <=> alpha-D-Glucose + Orthophosphate (R00947, EC 3.1.3.10). Catalysed by glucose-1-phosphatase: ECO55CA74_06045; glucose-1-phosphatase: ECO55CA74_22450.
  alpha-D-Glucose <=> beta-D-Glucose (R01602, EC 5.1.3.3). Catalysed by aldose 1-epimerase: galM (ECO55CA74_04460), ECO55CA74_22415.
  beta-D-Glucose <=> beta-D-Glucose 6-phosphate. ATP + beta-D-Glucose <=> ADP + beta-D-Glucose 6-phosphate (R01600, EC 2.7.1.2). Catalysed by glucokinase: glk (ECO55CA74_14490).
  alpha-D-Glucose <=> alpha-D-Glucose 6-phosphate. ATP + alpha-D-Glucose <=> ADP + alpha-D-Glucose 6-phosphate (R01786, EC 2.7.1.2). Catalysed by glucokinase: glk.
  D-Glucose 1-phosphate <=> alpha-D-Glucose 6-phosphate (R00959, EC 5.4.2.2). Catalysed by phosphoglucomutase: ECO55CA74_04125.
  Butanal <=> Butanoyl-CoA. Butanal + CoA + NAD+ <=> Butanoyl-CoA + NADH + H+ (R01172, EC 1.2.1.10). Catalysed by acetaldehyde dehydrogenase / alcohol dehydrogenase: ECO55CA74_07360; acetaldehyde dehydrogenase: ECO55CA74_02230.
  Benzoyl phosphate <=> Benzoate. Benzoyl phosphate + H2O <=> Benzoate + Orthophosphate (R01421, EC 3.6.1.7). Catalysed by acylphosphatase: ECO55CA74_05875.
  D-Glucuronate <=> D-Fructuronate (R01482, EC 5.3.1.12). Catalysed by glucuronate isomerase: ECO55CA74_18190.
  Pyridoxine <=> Pyridoxal. Pyridoxine + NADP+ <=> Pyridoxal + NADPH + H+ (R01708, EC 1.1.1.65). Catalysed by pyridoxine 4-dehydrogenase: ECO55CA74_08625.
  Pyridoxamine <=> Pyridoxal. Pyridoxamine + H2O + Oxygen <=> Pyridoxal + Ammonia + Hydrogen peroxide (R01710, EC 1.4.3.5). Catalysed by pyridoxamine 5'-phosphate oxidase: ECO55CA74_09990.
  Pyridoxine <=> Pyridoxal. Pyridoxine + Oxygen <=> Pyridoxal + Hydrogen peroxide (R01711, EC 1.4.3.5). Catalysed by pyridoxamine 5'-phosphate oxidase: ECO55CA74_09990.
  L-Homoserine <=> O-Phospho-L-homoserine. ATP + L-Homoserine <=> ADP + O-Phospho-L-homoserine (R01771, EC 2.7.1.39). Catalysed by homoserine kinase: ECO55CA74_00015.
  O-Phospho-L-homoserine <=> L-Threonine. O-Phospho-L-homoserine + H2O <=> L-Threonine + Orthophosphate (R01466, EC 4.2.3.1). Catalysed by threonine synthase: ECO55CA74_00020.
  L-Threonine <=> Glycine. L-Threonine <=> Glycine + Acetaldehyde (R00751, EC 4.1.2.48). Catalysed by threonine aldolase: ECO55CA74_05385.
  L-Homoserine <=> L-Aspartate 4-semialdehyde. L-Homoserine + NAD+ <=> L-Aspartate 4-semialdehyde + NADH + H+ (R01773, EC 1.1.1.3). Catalysed by bifunctional aspartokinase / homoserine dehydrogenase 1: thrA; bifunctional aspartokinase / homoserine dehydrogenase 2: metL.
  L-Homoserine <=> L-Aspartate 4-semialdehyde. L-Homoserine + NADP+ <=> L-Aspartate 4-semialdehyde + NADPH + H+ (R01775, EC 1.1.1.3). Catalysed by bifunctional aspartokinase / homoserine dehydrogenase 1: thrA; bifunctional aspartokinase / homoserine dehydrogenase 2: metL.
  L-Homoserine <=> O-Succinyl-L-homoserine. Succinyl-CoA + L-Homoserine <=> CoA + O-Succinyl-L-homoserine (R01777, EC 2.3.1.46). Catalysed by homoserine O-succinyltransferase/O-acetyltransferase: ECO55CA74_23100.
  Pectin <=> Pectate. Pectin + n H2O <=> n Methanol + Pectate (R02362, EC 3.1.1.11). Catalysed by pectinesterase: ECO55CA74_04540.
  L-Rhamnose <=> L-Rhamnulose (R02437, EC 5.3.1.14). Catalysed by L-rhamnose isomerase: ECO55CA74_22560.
  L-Rhamnulose <=> L-Rhamnulose 1-phosphate. ATP + L-Rhamnulose <=> ADP + L-Rhamnulose 1-phosphate (R03014, EC 2.7.1.5). Catalysed by rhamnulokinase: rhaB (ECO55CA74_22565).
  L-Rhamnulose 1-phosphate <=> (S)-Lactaldehyde + Glycerone phosphate. L-Rhamnulose 1-phosphate <=> Glycerone phosphate + (S)-Lactaldehyde (R02263, EC 4.1.2.19). Catalysed by rhamnulose-1-phosphate aldolase: ECO55CA74_22555.
  (S)-Lactaldehyde <=> (S)-Lactate. (S)-Lactaldehyde + NAD+ + H2O <=> (S)-Lactate + NADH + H+ (R01446, EC 1.2.1.22). Catalysed by lactaldehyde dehydrogenase / glycolaldehyde dehydrogenase: ECO55CA74_08690.
  L-Rhamnonate <=> 2-Dehydro-3-deoxy-L-rhamnonate. L-Rhamnonate <=> 2-Dehydro-3-deoxy-L-rhamnonate + H2O (R03774, EC 4.2.1.90). Catalysed by L-rhamnonate dehydratase: ECO55CA74_13795.
  2-Dehydro-3-deoxy-L-rhamnonate <=> (S)-Lactaldehyde. 2-Dehydro-3-deoxy-L-rhamnonate <=> (S)-Lactaldehyde + Pyruvate (R02261, EC 4.1.2.53). Catalysed by 2-dehydro-3-deoxy-L-rhamnonate aldolase: ECO55CA74_13785.
  D-Mannonate <=> D-Fructuronate. D-Mannonate + NAD+ <=> D-Fructuronate + NADH + H+ (R02454, EC 1.1.1.57). Catalysed by fructuronate reductase: ECO55CA74_09370, ECO55CA74_24685.
  Trimethylamine N-oxide <=> Trimethylamine. Trimethylamine + 2 Ferricytochrome c + H2O <=> Trimethylamine N-oxide + 2 Ferrocytochrome c + 2 H+ (R02560, EC 1.7.2.3). Catalysed by trimethylamine-N-oxide reductase (cytochrome c): ECO55CA74_06020; trimethylamine-N-oxide reductase (cytochrome c): ECO55CA74_11190.
  N-Succinyl-LL-2,6-diaminoheptanedioate <=> LL-2,6-Diaminoheptanedioate. N-Succinyl-LL-2,6-diaminoheptanedioate + H2O <=> Succinate + LL-2,6-Diaminoheptanedioate (R02734, EC 3.5.1.18). Catalysed by succinyl-diaminopimelate desuccinylase: ECO55CA74_14820.
  LL-2,6-Diaminoheptanedioate <=> meso-2,6-Diaminoheptanedioate (R02735, EC 5.1.1.7). Catalysed by diaminopimelate epimerase: dapF (ECO55CA74_22080).
  meso-2,6-Diaminoheptanedioate <=> L-Lysine. meso-2,6-Diaminoheptanedioate <=> L-Lysine + CO2 (R00451, EC 4.1.1.20). Catalysed by diaminopimelate decarboxylase: ECO55CA74_16645.
  Oxamate + Carbamoyl phosphate <=> Oxalureate. Carbamoyl phosphate + Oxamate <=> Orthophosphate + Oxalureate (R02937, EC 2.1.3.5). Catalysed by oxamate carbamoyltransferase subunit AllF: ECO55CA74_03115.
  L-Fucose <=> L-Fuculose (R03163, EC 5.3.1.25, 5.3.1.3). Catalysed by L-fucose/D-arabinose isomerase: fucI (ECO55CA74_16475).
  L-Fuculose <=> L-Fuculose 1-phosphate. ATP + L-Fuculose <=> ADP + L-Fuculose 1-phosphate (R03241, EC 2.7.1.51). Catalysed by L-fuculokinase: ECO55CA74_16480.
  L-Fuculose 1-phosphate <=> (S)-Lactaldehyde + Glycerone phosphate. L-Fuculose 1-phosphate <=> Glycerone phosphate + (S)-Lactaldehyde (R02262, EC 4.1.2.17). Catalysed by L-fuculose-phosphate aldolase: ECO55CA74_16465.
  D-Fructose <=> D-Fructose 1-phosphate. Protein N(pi)-phospho-L-histidine + D-Fructose <=> Protein histidine + D-Fructose 1-phosphate (R03232, EC 2.7.1.202). Catalysed by fructose PTS system EIIBC or EIIC component: ECO55CA74_13400.
  Geraniol <=> Geranial. Geraniol + NADP+ <=> Geranial + NADPH + H+ (R03581, EC 1.1.1.183). Catalysed by alcohol/geraniol dehydrogenase (NADP+): ECO55CA74_24430.
  7-Methyl-3-oxo-6-octenoyl-CoA <=> 5-Methylhex-4-enoyl-CoA + Acetyl-CoA. 7-Methyl-3-oxo-6-octenoyl-CoA + CoA <=> 5-Methylhex-4-enoyl-CoA + Acetyl-CoA (R08091, EC 2.3.1.16). Catalysed by acetyl-CoA acyltransferase: fadI, fadA.
  (2E)-5-Methylhexa-2,4-dienoyl-CoA <=> 3-Hydroxy-5-methylhex-4-enoyl-CoA. (2E)-5-Methylhexa-2,4-dienoyl-CoA + H2O <=> 3-Hydroxy-5-methylhex-4-enoyl-CoA (R08093, EC 4.2.1.17). Catalysed by 3-hydroxyacyl-CoA dehydrogenase / enoyl-CoA hydratase / 3-hydroxybutyryl-CoA epimerase: fadJ; 3-hydroxyacyl-CoA dehydrogenase / enoyl-CoA hydratase / 3-hydroxybutyryl-CoA epimerase / enoyl-CoA isomerase: fadB.
  3-Hydroxy-5-methylhex-4-enoyl-CoA <=> 5-Methyl-3-oxo-4-hexenoyl-CoA. 3-Hydroxy-5-methylhex-4-enoyl-CoA + NAD+ <=> 5-Methyl-3-oxo-4-hexenoyl-CoA + NADH + H+ (R08094, EC 1.1.1.35). Catalysed by 3-hydroxyacyl-CoA dehydrogenase / enoyl-CoA hydratase / 3-hydroxybutyryl-CoA epimerase: fadJ; 3-hydroxyacyl-CoA dehydrogenase / enoyl-CoA hydratase / 3-hydroxybutyryl-CoA epimerase / enoyl-CoA isomerase: fadB.
  5-Methyl-3-oxo-4-hexenoyl-CoA <=> 3-Methylcrotonyl-CoA. 5-Methyl-3-oxo-4-hexenoyl-CoA + CoA <=> 3-Methylcrotonyl-CoA + Acetyl-CoA (R08095, EC 2.3.1.16). Catalysed by acetyl-CoA acyltransferase: fadI, fadA.
  O-Phospho-L-serine <=> 3-Phosphonooxypyruvate. O-Phospho-L-serine + 2-Oxoglutarate <=> 3-Phosphonooxypyruvate + L-Glutamate (R04173, EC 2.6.1.52). Catalysed by phosphoserine aminotransferase: ECO55CA74_05560.
  2,3,4,5-Tetrahydrodipicolinate <=> (2S,4S)-4-Hydroxy-2,3,4,5-tetrahydrodipicolinate. 2,3,4,5-Tetrahydrodipicolinate + NAD+ + H2O <=> (2S,4S)-4-Hydroxy-2,3,4,5-tetrahydrodipicolinate + NADH + H+ (R04198, EC 1.17.1.8). Catalysed by 4-hydroxy-tetrahydrodipicolinate reductase: ECO55CA74_00155.
  2,3,4,5-Tetrahydrodipicolinate <=> (2S,4S)-4-Hydroxy-2,3,4,5-tetrahydrodipicolinate. 2,3,4,5-Tetrahydrodipicolinate + NADP+ + H2O <=> (2S,4S)-4-Hydroxy-2,3,4,5-tetrahydrodipicolinate + NADPH + H+ (R04199, EC 1.17.1.8). Catalysed by 4-hydroxy-tetrahydrodipicolinate reductase: ECO55CA74_00155.
  Protoanemonin <=> cis-Acetylacrylate. Protoanemonin + H2O <=> cis-Acetylacrylate (R05510, EC 3.1.1.45). Catalysed by carboxymethylenebutenolidase: ECO55CA74_17750, ECO55CA74_22195.
  2,3,4,5-Tetrahydrodipicolinate <=> N-Succinyl-2-L-amino-6-oxoheptanedioate. Succinyl-CoA + 2,3,4,5-Tetrahydrodipicolinate + H2O <=> CoA + N-Succinyl-2-L-amino-6-oxoheptanedioate (R04365, EC 2.3.1.117). Catalysed by 2,3,4,5-tetrahydropyridine-2,6-dicarboxylate N-succinyltransferase: dapD (ECO55CA74_00810).
  N-Succinyl-LL-2,6-diaminoheptanedioate <=> N-Succinyl-2-L-amino-6-oxoheptanedioate. N-Succinyl-LL-2,6-diaminoheptanedioate + 2-Oxoglutarate <=> N-Succinyl-2-L-amino-6-oxoheptanedioate + L-Glutamate (R04475, EC 2.6.1.17). Catalysed by acetylornithine/N-succinyldiaminopimelate aminotransferase: argD (ECO55CA74_19400).
  cis-4-Carboxymethylenebut-2-en-4-olide <=> 2-Maleylacetate. cis-4-Carboxymethylenebut-2-en-4-olide + H2O <=> 2-Maleylacetate (R03893, EC 3.1.1.45). Catalysed by carboxymethylenebutenolidase: ECO55CA74_17750, ECO55CA74_22195.
  trans-3-Chloro-2-propene-1-ol <=> trans-3-Chloroallyl aldehyde. trans-3-Chloro-2-propene-1-ol + NAD+ <=> trans-3-Chloroallyl aldehyde + NADH + H+ (R05233, EC 1.1.1.1). Catalysed by S-(hydroxymethyl)glutathione dehydrogenase / alcohol dehydrogenase: ECO55CA74_02255; acetaldehyde dehydrogenase / alcohol dehydrogenase: ECO55CA74_07360; alcohol dehydrogenase, propanol-preferring: ECO55CA74_09010; alcohol dehydrogenase: ECO55CA74_20715.
  cis-3-Chloro-2-propene-1-ol <=> cis-3-Chloroallyl aldehyde. cis-3-Chloro-2-propene-1-ol + NAD+ <=> cis-3-Chloroallyl aldehyde + NADH + H+ (R05234, EC 1.1.1.1). Catalysed by S-(hydroxymethyl)glutathione dehydrogenase / alcohol dehydrogenase: ECO55CA74_02255; acetaldehyde dehydrogenase / alcohol dehydrogenase: ECO55CA74_07360; alcohol dehydrogenase, propanol-preferring: ECO55CA74_09010; alcohol dehydrogenase: ECO55CA74_20715.
  Benzoylacetyl-CoA <=> Benzoyl-CoA. Benzoylacetyl-CoA + CoA <=> Benzoyl-CoA + Acetyl-CoA (R05506, EC 2.3.1.16). Catalysed by acetyl-CoA acyltransferase: fadI, fadA.
  3-(2,3-Dihydroxyphenyl)propanoate <=> 2-Hydroxy-6-oxonona-2,4-diene-1,9-dioate. 3-(2,3-Dihydroxyphenyl)propanoate + Oxygen <=> 2-Hydroxy-6-oxonona-2,4-diene-1,9-dioate (R04376, EC 1.13.11.16). Catalysed by 2,3-dihydroxyphenylpropionate 1,2-dioxygenase: mhpB.
  3-(3-Hydroxyphenyl)propanoic acid <=> 3-(2,3-Dihydroxyphenyl)propanoate. 3-(3-Hydroxyphenyl)propanoic acid + Oxygen + NADH + H+ <=> 3-(2,3-Dihydroxyphenyl)propanoate + H2O + NAD+ (R06786, EC 1.14.13.127). Catalysed by 3-(3-hydroxy-phenyl)propionate hydroxylase: mhpA.
  Phenylpropanoate <=> cis-3-(Carboxy-ethyl)-3,5-cyclo-hexadiene-1,2-diol. Phenylpropanoate + Oxygen + NADH + H+ <=> cis-3-(Carboxy-ethyl)-3,5-cyclo-hexadiene-1,2-diol + NAD+ (R06782, EC 1.14.12.19). Catalysed by 3-phenylpropionate/trans-cinnamate dioxygenase ferredoxin reductase component: ECO55CA74_15205; 3-phenylpropionate/trans-cinnamate dioxygenase subunit alpha: ECO55CA74_15185; 3-phenylpropionate/trans-cinnamate dioxygenase subunit beta: ECO55CA74_15190.
  cis-3-(Carboxy-ethyl)-3,5-cyclo-hexadiene-1,2-diol <=> 3-(2,3-Dihydroxyphenyl)propanoate. cis-3-(Carboxy-ethyl)-3,5-cyclo-hexadiene-1,2-diol + NAD+ <=> 3-(2,3-Dihydroxyphenyl)propanoate + NADH + H+ (R06784, EC 1.3.1.87). Catalysed by 2,3-dihydroxy-2,3-dihydrophenylpropionate dehydrogenase: ECO55CA74_15200.
  cis-2-Chloro-4-carboxymethylenebut-2-en-1,4-olide <=> 2-Chloromaleylacetate. cis-2-Chloro-4-carboxymethylenebut-2-en-1,4-olide + H2O <=> 2-Chloromaleylacetate (R05511, EC 3.1.1.45). Catalysed by carboxymethylenebutenolidase: ECO55CA74_17750, ECO55CA74_22195.
  trans-4-Carboxymethylenebut-2-en-4-olide <=> 2-Maleylacetate. trans-4-Carboxymethylenebut-2-en-4-olide + H2O <=> 2-Maleylacetate (R06838, EC 3.1.1.45). Catalysed by carboxymethylenebutenolidase: ECO55CA74_17750, ECO55CA74_22195.
  D-Mannonate <=> 2-Dehydro-3-deoxy-D-gluconate. D-Mannonate <=> 2-Dehydro-3-deoxy-D-gluconate + H2O (R05606, EC 4.2.1.8). Catalysed by mannonate dehydratase: ECO55CA74_24680; mannonate dehydratase: ECO55CA74_09695.
  2,5-Dichloro-carboxymethylenebut-2-en-4-olide <=> 2,5-Dichloro-4-oxohex-2-enedioate. 2,5-Dichloro-carboxymethylenebut-2-en-4-olide + H2O <=> 2,5-Dichloro-4-oxohex-2-enedioate (R06835, EC 3.1.1.45). Catalysed by carboxymethylenebutenolidase: ECO55CA74_17750, ECO55CA74_22195.
  1-Hydroxymethylnaphthalene <=> 1-Naphthaldehyde. 1-Hydroxymethylnaphthalene + NAD+ <=> 1-Naphthaldehyde + NADH + H+ (R06917, EC 1.1.1.1). Catalysed by S-(hydroxymethyl)glutathione dehydrogenase / alcohol dehydrogenase: ECO55CA74_02255; acetaldehyde dehydrogenase / alcohol dehydrogenase: ECO55CA74_07360; alcohol dehydrogenase, propanol-preferring: ECO55CA74_09010; alcohol dehydrogenase: ECO55CA74_20715.
  (2-Naphthyl)methanol <=> 2-Naphthaldehyde. (2-Naphthyl)methanol + NAD+ <=> 2-Naphthaldehyde + NADH + H+ (R06927, EC 1.1.1.1). Catalysed by S-(hydroxymethyl)glutathione dehydrogenase / alcohol dehydrogenase: ECO55CA74_02255; acetaldehyde dehydrogenase / alcohol dehydrogenase: ECO55CA74_07360; alcohol dehydrogenase, propanol-preferring: ECO55CA74_09010; alcohol dehydrogenase: ECO55CA74_20715.
  3-Hydroxy-5-oxohexanoate <=> 3-Hydroxy-5-oxohexanoyl-CoA. 3-Hydroxy-5-oxohexanoate + Acetyl-CoA <=> 3-Hydroxy-5-oxohexanoyl-CoA + Acetate (R07832, EC 2.8.3.8). Catalysed by acetate CoA-transferase: ECO55CA74_10265.
  Trinitrotoluene <=> 4-Hydroxylamino-2,6-dinitrotoluene. Trinitrotoluene + 2 NADPH + 2 H+ <=> 4-Hydroxylamino-2,6-dinitrotoluene + 2 NADP+ + H2O (R08014, EC 1.-.-.-). Catalysed by nitroreductase / dihydropteridine reductase: ECO55CA74_03615.
  2,4-Diamino-6-nitrotoluene <=> 2,4-Diamino-6-hydroxylaminotoluene (R08034, EC 1.12.99.6). Catalysed by hydrogenase large subunit: ECO55CA74_05895, ECO55CA74_17725; hydrogenase small subunit: ECO55CA74_05890, ECO55CA74_17740.
  Trinitrotoluene <=> 4-Hydroxylamino-2,6-dinitrotoluene. Trinitrotoluene + 2 NADH + 2 H+ <=> 4-Hydroxylamino-2,6-dinitrotoluene + 2 NAD+ + H2O (R08017, EC 1.-.-.-). Catalysed by nitroreductase / dihydropteridine reductase: ECO55CA74_03615.
  Trinitrotoluene <=> 2-Hydroxylamino-4,6-dinitrotoluene. Trinitrotoluene + 2 NADH + 2 H+ <=> 2-Hydroxylamino-4,6-dinitrotoluene + 2 NAD+ + H2O (R08042, EC 1.-.-.-). Catalysed by nitroreductase / dihydropteridine reductase: ECO55CA74_03615.
  Nerol <=> cis-Citral. Nerol + NADP+ <=> cis-Citral + NADPH + H+ (R08083, EC 1.1.1.183). Catalysed by alcohol/geraniol dehydrogenase (NADP+): ECO55CA74_24430.
  5-Fluoromuconolactone <=> 2-Maleylacetate. 5-Fluoromuconolactone + H2O <=> 2-Maleylacetate + Hydrofluoric acid (R08120, EC 3.1.1.45). Catalysed by carboxymethylenebutenolidase: ECO55CA74_17750, ECO55CA74_22195.
  4-Fluoromuconolactone <=> 2-Maleylacetate. 4-Fluoromuconolactone + H2O <=> 2-Maleylacetate + Hydrofluoric acid (R08121, EC 3.1.1.45). Catalysed by carboxymethylenebutenolidase: ECO55CA74_17750, ECO55CA74_22195.
  2,3,5-Trichlorodienelactone <=> 2,3,5-Trichloromaleylacetate. 2,3,5-Trichlorodienelactone + H2O <=> 2,3,5-Trichloromaleylacetate (R09136, EC 3.1.1.45). Catalysed by carboxymethylenebutenolidase: ECO55CA74_17750, ECO55CA74_22195.
  3-Chloro-2-methyldienelactone <=> 3-Chloro-2-methylmaleylacetate. 3-Chloro-2-methyldienelactone + H2O <=> 3-Chloro-2-methylmaleylacetate (R09220, EC 3.1.1.45). Catalysed by carboxymethylenebutenolidase: ECO55CA74_17750, ECO55CA74_22195.
  2-Chloro-5-methyl-cis-dienelactone <=> 2-Chloro-5-methylmaleylacetate. 2-Chloro-5-methyl-cis-dienelactone + H2O <=> 2-Chloro-5-methylmaleylacetate (R09222, EC 3.1.1.45). Catalysed by carboxymethylenebutenolidase: ECO55CA74_17750, ECO55CA74_22195.
  (R)-Lactate <=> Methylglyoxal. (R)-Lactate <=> Methylglyoxal + H2O (R09796, EC 4.2.1.130). Catalysed by D-lactate dehydratase / protein deglycase: ECO55CA74_11625.
  Methanesulfonic acid <=> Sulfite. Methanesulfonic acid + Reduced FMN + Oxygen <=> FMN + Sulfite + H2O + Formaldehyde (R10206, EC 1.14.14.34, 1.14.14.5). Catalysed by FMN reductase: ECO55CA74_05715; alkanesulfonate monooxygenase: ECO55CA74_05705.
  3,24-Dioxocholest-4-en-26-oyl-CoA <=> 3-Oxochol-4-en-24-oyl-CoA. 3,24-Dioxocholest-4-en-26-oyl-CoA + CoA <=> 3-Oxochol-4-en-24-oyl-CoA + Propanoyl-CoA (R13467, EC 2.3.1.16). Catalysed by acetyl-CoA acyltransferase: fadI, fadA.
  3,22-Dioxochol-4-en-24-oyl-CoA <=> 3-Oxopregnene-20-carboxyl-CoA. 3,22-Dioxochol-4-en-24-oyl-CoA + CoA <=> 3-Oxopregnene-20-carboxyl-CoA + Acetyl-CoA (R13471, EC 2.3.1.16). Catalysed by acetyl-CoA acyltransferase: fadI, fadA.
  3-[(3aS,4S,5R,7aS)-5-Hydroxy-7a-methyl-1-oxooctahydro-1H-inden-4-yl]-3-oxopropanoyl-CoA <=> (3aS,4S,5R,7aS)-5-Hydroxy-7a-methyl-1-oxooctahydro-1H-indene-4-carboxyl-CoA + Acetyl-CoA. 3-[(3aS,4S,5R,7aS)-5-Hydroxy-7a-methyl-1-oxooctahydro-1H-inden-4-yl]-3-oxopropanoyl-CoA + CoA <=> (3aS,4S,5R,7aS)-5-Hydroxy-7a-methyl-1-oxooctahydro-1H-indene-4-carboxyl-CoA + Acetyl-CoA (R13479, EC 2.3.1.16). Catalysed by acetyl-CoA acyltransferase: fadI, fadA.
  9-Carboxy-6-methyl-3,7-dioxononanoyl-CoA <=> 7-Carboxy-4-methyl-5-oxoheptanoyl-CoA. 9-Carboxy-6-methyl-3,7-dioxononanoyl-CoA + CoA <=> 7-Carboxy-4-methyl-5-oxoheptanoyl-CoA + Acetyl-CoA (R13483, EC 2.3.1.16). Catalysed by acetyl-CoA acyltransferase: fadI, fadA.

Other genes on the map
  ECO55CA74_16670: 5-keto-4-deoxyuronate isomerase [K01815; EC 5.3.1.17]
  fucU (ECO55CA74_16485): L-fucose mutarotase [K02431; EC 5.1.3.29]
  torD (ECO55CA74_06025): chaperone protein TorD [K03533]

Name of this pathway: Microbial metabolism in diverse environments - Escherichia coli O55:H7 RM12579 (EPEC)
KEGG pathway elr01120

Modules complete in this genome
  Pentose phosphate pathway (Pentose phosphate cycle) (M00004)
  Pentose phosphate pathway, oxidative phase, glucose-6P => ribulose-5P (M00006)
  Pentose phosphate pathway, non-oxidative phase, fructose-6P => ribose-5P (M00007)
  Entner-Doudoroff pathway, glucose-6P => glyceraldehyde-3P + pyruvate (M00008)
  Assimilatory sulfate reduction, sulfate => H2S (M00176)
  Trans-cinnamate degradation, trans-cinnamate => acetyl-CoA (M00545)
  Ascorbate degradation, ascorbate => D-xylulose-5P (M00550)
  Dissimilatory nitrate reduction, nitrate => ammonia (M00530)
  Galacturonate degradation, bacteria, galacturonate => pyruvate + glyceraldehyde-3P (M00631)
  Phosphate acetyltransferase-acetate kinase pathway, acetyl-CoA => acetate (M00579)
  CAM (Crassulacean acid metabolism), dark (M00168)
  Lysine degradation, bacteria, L-lysine => succinate (M00956)
  Methylcitrate cycle (M00982)
